One subsystem of tarmodelspmobe (hongzhonglu/AlphaGEM), a genome-scale metabolic model of an organism or community that the file does not name: 10 reactions and 7 genes.

reaction | equation | compartment | EC | gene rule | PMID
catalase | 2 hydrogen peroxide => 2 H2O + oxygen | cytosol | 1.11.1.6 | P55306 | 3536508
catalase | 2 hydrogen peroxide => 2 H2O + oxygen | compartment p | 1.11.1.6 | P55306 | 9931255
formate dehydrogenase | formate + NAD => carbon dioxide + NADH | cytosol | 1.2.1.2 | O94574 or Q9P7P8 or Q9P7Q1 | -
isocitrate lyase | isocitrate => glyoxylate + succinate | cytosol | 4.1.3.1, 4.1.3.30 | Q9P6J1 | -
Glycolate:NAD+ oxidoreductase | NAD + glycolate <=> glyoxylate + H+ + NADH | cytosol | 1.1.1.26 | Q9P7Q1 or O94574 or Q9P7P8 or O14075 | -
3-oxalomalate glyoxylate-lyase (oxaloacetate-forming) | 3-oxalomalate(3-) <=> glyoxylate + oxaloacetate | cytosol | 4.1.3.13 | - | -
seed:rxn00681 | coenzyme A + H+ + 2-hydroxyglutarate <=> glyoxylate + H2O + propionyl-CoA | cytosol | - | - | -
malate/beta-methylmalate synthase | glyoxylate + H2O + propionyl-CoA => coenzyme A + H+ + (2R,3S)-3-methylmalate | cytosol | 2.3.3.- | - | -
oxalate:CoA ligase (AMP-forming) | ATP + coenzyme A + Oxalate <=> AMP + diphosphate + Oxalyl-CoA | compartment p | 6.-.-.- | O74976 | -
2-phosphoglycolate phosphohydrolase | H2O + 2-phosphoglycolate => phosphate + glycolate | cytosol | 3.1.3.18 | - | -

Subsystem: Glyoxylate and dicarboxylate metabolism